One subsystem of model_modified (SysBioChalmers/EnzymeConstrained_humanModels), a genome-scale metabolic model of Homo sapiens: 2446 reactions and 523 genes (part 11 of 13).

reaction | equation | compartment | EC | gene rule | PMID
Transport of LysGlnPhe, Extracellular | H+ [extracellular] + Lysyl-Glutaminyl-Phenylalanine [extracellular] <-> H+ [cytosol] + Lysyl-Glutaminyl-Phenylalanine [cytosol] | several | - | SLC15A1 or SLC15A2 | -
Transport of LysGluGlu, Extracellular | H+ [extracellular] + Lysyl-Glutamyl-Glutamate [extracellular] <-> H+ [cytosol] + Lysyl-Glutamyl-Glutamate [cytosol] | several | - | SLC15A1 or SLC15A2 | -
Transport of LysLysLys, Extracellular | H+ [extracellular] + Lysyl-Lysyl-Lysine [extracellular] <-> H+ [cytosol] + Lysyl-Lysyl-Lysine [cytosol] | several | - | SLC15A1 or SLC15A2 | -
Transport of LysPheIle, Extracellular | H+ [extracellular] + Lysyl-Phenylalanyl-Isoleucine [extracellular] <-> H+ [cytosol] + Lysyl-Phenylalanyl-Isoleucine [cytosol] | several | - | SLC15A1 or SLC15A2 | -
Transport of LysTrpArg, Extracellular | H+ [extracellular] + Lysyl-Tryptophanyl-Arginine [extracellular] <-> H+ [cytosol] + Lysyl-Tryptophanyl-Arginine [cytosol] | several | - | SLC15A1 or SLC15A2 | -
Transport of LystyrIle, Extracellular | H+ [extracellular] + Lysyl-Tyrosyl-Isoleucine [extracellular] <-> H+ [cytosol] + Lysyl-Tyrosyl-Isoleucine [cytosol] | several | - | SLC15A1 or SLC15A2 | -
Transport of LysValPhe, Extracellular | H+ [extracellular] + Lysyl-Valyl-Phenylalanine [extracellular] <-> H+ [cytosol] + Lysyl-Valyl-Phenylalanine [cytosol] | several | - | SLC15A1 or SLC15A2 | -
Transport of LysValTrp, Extracellular | H+ [extracellular] + Lysyl-Valyl-Tryptophan [extracellular] <-> H+ [cytosol] + Lysyl-Valyl-Tryptophan [cytosol] | several | - | SLC15A1 or SLC15A2 | -
Transport of MetArgLeu, Extracellular | H+ [extracellular] + Methionyl-Arginyl-Leucine [extracellular] <-> H+ [cytosol] + Methionyl-Arginyl-Leucine [cytosol] | several | - | SLC15A1 or SLC15A2 | -
Transport of MetAsntyr, Extracellular | H+ [extracellular] + Methionyl-Asparaginyl-Tyrosine [extracellular] <-> H+ [cytosol] + Methionyl-Asparaginyl-Tyrosine [cytosol] | several | - | SLC15A1 or SLC15A2 | -
Transport of MetGlntyr, Extracellular | H+ [extracellular] + Methionyl-Glutaminyl-Tyrosine [extracellular] <-> H+ [cytosol] + Methionyl-Glutaminyl-Tyrosine [cytosol] | several | - | SLC15A1 or SLC15A2 | -
Transport of MetGlyArg, Extracellular | H+ [extracellular] + Methionyl-Glycyl-Arginine [extracellular] <-> H+ [cytosol] + Methionyl-Glycyl-Arginine [cytosol] | several | - | SLC15A1 or SLC15A2 | -
Transport of MetHisLys, Extracellular | H+ [extracellular] + Methionyl-Histidyl-Lysine [extracellular] <-> H+ [cytosol] + Methionyl-Histidyl-Lysine [cytosol] | several | - | SLC15A1 or SLC15A2 | -
Transport of MetMetIle, Extracellular | H+ [extracellular] + Methionyl-Methionyl-Isoleucine [extracellular] <-> H+ [cytosol] + Methionyl-Methionyl-Isoleucine [cytosol] | several | - | SLC15A1 or SLC15A2 | -
Transport of MetPheArg, Extracellular | H+ [extracellular] + Methionyl-Phenylalanyl-Arginine [extracellular] <-> H+ [cytosol] + Methionyl-Phenylalanyl-Arginine [cytosol] | several | - | SLC15A1 or SLC15A2 | -
Transport of MetTrpPhe, Extracellular | H+ [extracellular] + Methionyl-Tryptophanyl-Phenylalanine [extracellular] <-> H+ [cytosol] + Methionyl-Tryptophanyl-Phenylalanine [cytosol] | several | - | SLC15A1 or SLC15A2 | -
Transport of PheAsnMet, Extracellular | H+ [extracellular] + Phenylalanyl-Asparaginyl-Methionine [extracellular] <-> H+ [cytosol] + Phenylalanyl-Asparaginyl-Methionine [cytosol] | several | - | SLC15A1 or SLC15A2 | -
Transport of PheAsp, Extracellular | H+ [extracellular] + Phenylalanyl-Aspartate [extracellular] <-> H+ [cytosol] + Phenylalanyl-Aspartate [cytosol] | several | - | SLC15A1 or SLC15A2 | -
Transport of PheGlnPhe, Extracellular | H+ [extracellular] + Phenylalanyl-Glutaminyl-Phenylalanine [extracellular] <-> H+ [cytosol] + Phenylalanyl-Glutaminyl-Phenylalanine [cytosol] | several | - | SLC15A1 or SLC15A2 | -
Transport of PheLeu, Extracellular | H+ [extracellular] + Phenylalanyl-Leucine [extracellular] <-> H+ [cytosol] + Phenylalanyl-Leucine [cytosol] | several | - | SLC15A1 or SLC15A2 | -
Transport of PheLeuAsp, Extracellular | H+ [extracellular] + Phenylalanyl-Leucyl-Aspartate [extracellular] <-> H+ [cytosol] + Phenylalanyl-Leucyl-Aspartate [cytosol] | several | - | SLC15A1 or SLC15A2 | -
Transport of PheLeuHis, Extracellular | H+ [extracellular] + Phenylalanyl-Leucyl-Histidine [extracellular] <-> H+ [cytosol] + Phenylalanyl-Leucyl-Histidine [cytosol] | several | - | SLC15A1 or SLC15A2 | -
Transport of PheLysAla, Extracellular | H+ [extracellular] + Phenylalanyl-Lysyl-Alanine [extracellular] <-> H+ [cytosol] + Phenylalanyl-Lysyl-Alanine [cytosol] | several | - | SLC15A1 or SLC15A2 | -
Transport of PheLysPro, Extracellular | H+ [extracellular] + Phenylalanyl-Lysyl-Proline [extracellular] <-> H+ [cytosol] + Phenylalanyl-Lysyl-Proline [cytosol] | several | - | SLC15A1 or SLC15A2 | -
Transport of PhePhe, Extracellular | H+ [extracellular] + Phenylalanyl-Phenylalanine [extracellular] <-> H+ [cytosol] + Phenylalanyl-Phenylalanine [cytosol] | several | - | SLC15A1 or SLC15A2 | -
Transport of PhePheAsn, Extracellular | H+ [extracellular] + Phenylalanyl-Phenylalaninyl-Asparagine [extracellular] <-> H+ [cytosol] + Phenylalanyl-Phenylalaninyl-Asparagine [cytosol] | several | - | SLC15A1 or SLC15A2 | -
Transport of PhePheThr, Extracellular | H+ [extracellular] + Phenylalanyl-Phenylalaninyl-Threonine [extracellular] <-> H+ [cytosol] + Phenylalanyl-Phenylalaninyl-Threonine [cytosol] | several | - | SLC15A1 or SLC15A2 | -
Transport of PheProArg, Extracellular | H+ [extracellular] + Phenylalanyl-Prolyl-Arginine [extracellular] <-> H+ [cytosol] + Phenylalanyl-Prolyl-Arginine [cytosol] | several | - | SLC15A1 or SLC15A2 | -
Transport of PheSerTrp, Extracellular | H+ [extracellular] + Phenylalanyl-Seryl-Tryptophan [extracellular] <-> H+ [cytosol] + Phenylalanyl-Seryl-Tryptophan [cytosol] | several | - | SLC15A1 or SLC15A2 | -
Transport of PheThrLys, Extracellular | H+ [extracellular] + Phenylalanyl-Threonyl-Lysine [extracellular] <-> H+ [cytosol] + Phenylalanyl-Threonyl-Lysine [cytosol] | several | - | SLC15A1 or SLC15A2 | -
Transport of PheTrpLeu, Extracellular | H+ [extracellular] + Phenylalanyl-Tryptophanyl-Leucine [extracellular] <-> H+ [cytosol] + Phenylalanyl-Tryptophanyl-Leucine [cytosol] | several | - | SLC15A1 or SLC15A2 | -
Transport of Phetyr, Extracellular | H+ [extracellular] + Phenylalanyl-Tyrosine [extracellular] <-> H+ [cytosol] + Phenylalanyl-Tyrosine [cytosol] | several | - | SLC15A1 or SLC15A2 | -
Transport of PhetyrGln, Extracellular | H+ [extracellular] + Phenylalanyl-Tyrosinyl-Glutamine [extracellular] <-> H+ [cytosol] + Phenylalanyl-Tyrosinyl-Glutamine [cytosol] | several | - | SLC15A1 or SLC15A2 | -
Transport of PhetyrLys, Extracellular | H+ [extracellular] + Phenylalanyl-Tyrosinyl-Lysine [extracellular] <-> H+ [cytosol] + Phenylalanyl-Tyrosinyl-Lysine [cytosol] | several | - | SLC15A1 or SLC15A2 | -
Transport of ProArgAsp, Extracellular | H+ [extracellular] + Prolyl-Arginyl-Aspartate [extracellular] <-> H+ [cytosol] + Prolyl-Arginyl-Aspartate [cytosol] | several | - | SLC15A1 or SLC15A2 | -
Transport of ProArgCys, Extracellular | H+ [extracellular] + Prolyl-Arginyl-Cysteine [extracellular] <-> H+ [cytosol] + Prolyl-Arginyl-Cysteine [cytosol] | several | - | SLC15A1 or SLC15A2 | -
Transport of ProAsnCys, Extracellular | H+ [extracellular] + Prolyl-Asparaginyl-Cysteine [extracellular] <-> H+ [cytosol] + Prolyl-Asparaginyl-Cysteine [cytosol] | several | - | SLC15A1 or SLC15A2 | -
Transport of ProCys, Extracellular | H+ [extracellular] + Prolyl-Cysteine [extracellular] <-> H+ [cytosol] + Prolyl-Cysteine [cytosol] | several | - | SLC15A1 or SLC15A2 | -
Transport of ProGlnPro, Extracellular | H+ [extracellular] + Prolyl-Glutaminyl-Proline [extracellular] <-> H+ [cytosol] + Prolyl-Glutaminyl-Proline [cytosol] | several | - | SLC15A1 or SLC15A2 | -
Transport of ProGluLys, Extracellular | H+ [extracellular] + Prolyl-Glutamatsyl-Lysine [extracellular] <-> H+ [cytosol] + Prolyl-Glutamatsyl-Lysine [cytosol] | several | - | SLC15A1 or SLC15A2 | -
Transport of ProHis, Extracellular | H+ [extracellular] + Prolyl-Histidine [extracellular] <-> H+ [cytosol] + Prolyl-Histidine [cytosol] | several | - | SLC15A1 or SLC15A2 | -
Transport of ProHistyr, Extracellular | H+ [extracellular] + Prolyl-Histidyl-Tyrosine [extracellular] <-> H+ [cytosol] + Prolyl-Histidyl-Tyrosine [cytosol] | several | - | SLC15A1 or SLC15A2 | -
Transport of ProLeuArg, Extracellular | H+ [extracellular] + Prolyl-Leucyl-Arginine [extracellular] <-> H+ [cytosol] + Prolyl-Leucyl-Arginine [cytosol] | several | - | SLC15A1 or SLC15A2 | -
Transport of ProLysPro, Extracellular | H+ [extracellular] + Prolyl-Lysyl-Proline [extracellular] <-> H+ [cytosol] + Prolyl-Lysyl-Proline [cytosol] | several | - | SLC15A1 or SLC15A2 | -
Transport of ProPhe, Extracellular | H+ [extracellular] + Prolyl-Phenylalanine [extracellular] <-> H+ [cytosol] + Prolyl-Phenylalanine [cytosol] | several | - | SLC15A1 or SLC15A2 | -
Transport of ProProArg, Extracellular | H+ [extracellular] + Prolyl-Prolyl-Arginine [extracellular] <-> H+ [cytosol] + Prolyl-Prolyl-Arginine [cytosol] | several | - | SLC15A1 or SLC15A2 | -
Transport of ProProPro, Extracellular | H+ [extracellular] + Prolyl-Prolyl-Proline [extracellular] <-> H+ [cytosol] + Prolyl-Prolyl-Proline [cytosol] | several | - | SLC15A1 or SLC15A2 | -
Transport of ProTrpLys, Extracellular | H+ [extracellular] + Prolyl-Tryptophanyl-Lysine [extracellular] <-> H+ [cytosol] + Prolyl-Tryptophanyl-Lysine [cytosol] | several | - | SLC15A1 or SLC15A2 | -
Transport of ProTrpThr, Extracellular | H+ [extracellular] + Prolyl-Tryptophanyl-Threonine [extracellular] <-> H+ [cytosol] + Prolyl-Tryptophanyl-Threonine [cytosol] | several | - | SLC15A1 or SLC15A2 | -
Transport of ProValGln, Extracellular | H+ [extracellular] + Prolyl-Valyl-Glutamine [extracellular] <-> H+ [cytosol] + Prolyl-Valyl-Glutamine [cytosol] | several | - | SLC15A1 or SLC15A2 | -
Transport of SerArgAla, Extracellular | H+ [extracellular] + Seryl-Arginyl-Alanine [extracellular] <-> H+ [cytosol] + Seryl-Arginyl-Alanine [cytosol] | several | - | SLC15A1 or SLC15A2 | -
Transport of SerArgTrp, Extracellular | H+ [extracellular] + Seryl-Arginyl-Tryptophan [extracellular] <-> H+ [cytosol] + Seryl-Arginyl-Tryptophan [cytosol] | several | - | SLC15A1 or SLC15A2 | -
Transport of SerCysArg, Extracellular | H+ [extracellular] + Seryl-Cysteinyl-Arginine [extracellular] <-> H+ [cytosol] + Seryl-Cysteinyl-Arginine [cytosol] | several | - | SLC15A1 or SLC15A2 | -
Transport of SerGlyGlu, Extracellular | H+ [extracellular] + Seryl-Glycyl-Glutamate [extracellular] <-> H+ [cytosol] + Seryl-Glycyl-Glutamate [cytosol] | several | - | SLC15A1 or SLC15A2 | -
Transport of SerLysHis, Extracellular | H+ [extracellular] + Seryl-Lysyl-Histidine [extracellular] <-> H+ [cytosol] + Seryl-Lysyl-Histidine [cytosol] | several | - | SLC15A1 or SLC15A2 | -
Transport of SerPheLys, Extracellular | H+ [extracellular] + Seryl-Phenylalanyl-Lysine [extracellular] <-> H+ [cytosol] + Seryl-Phenylalanyl-Lysine [cytosol] | several | - | SLC15A1 or SLC15A2 | -
Transport of SerTrpHis, Extracellular | H+ [extracellular] + Seryl-Tryptophanyl-Histidine [extracellular] <-> H+ [cytosol] + Seryl-Tryptophanyl-Histidine [cytosol] | several | - | SLC15A1 or SLC15A2 | -
Transport of ThrArgtyr, Extracellular | H+ [extracellular] + Threonyl-Arginyl-Tyrosine [extracellular] <-> H+ [cytosol] + Threonyl-Arginyl-Tyrosine [cytosol] | several | - | SLC15A1 or SLC15A2 | -
Transport of ThrAsntyr, Extracellular | H+ [extracellular] + Threonyl-Asparaginyl-Tyrosine [extracellular] <-> H+ [cytosol] + Threonyl-Asparaginyl-Tyrosine [cytosol] | several | - | SLC15A1 or SLC15A2 | -
Transport of ThrGlnGlu, Extracellular | H+ [extracellular] + Threonyl-Glutaminyl-Glutamate [extracellular] <-> H+ [cytosol] + Threonyl-Glutaminyl-Glutamate [cytosol] | several | - | SLC15A1 or SLC15A2 | -
Transport of ThrGlntyr, Extracellular | H+ [extracellular] + Threonyl-Glutaminyl-Tyrosine [extracellular] <-> H+ [cytosol] + Threonyl-Glutaminyl-Tyrosine [cytosol] | several | - | SLC15A1 or SLC15A2 | -
Transport of ThrHisHis, Extracellular | H+ [extracellular] + Threonyl-Histidinyl-Histidine [extracellular] <-> H+ [cytosol] + Threonyl-Histidinyl-Histidine [cytosol] | several | - | SLC15A1 or SLC15A2 | -
Transport of ThrIleArg, Extracellular | H+ [extracellular] + Threonyl-Isoleucyl-Arginine [extracellular] <-> H+ [cytosol] + Threonyl-Isoleucyl-Arginine [cytosol] | several | - | SLC15A1 or SLC15A2 | -
Transport of ThrMetArg, Extracellular | H+ [extracellular] + Threonyl-Methionyl-Arginine [extracellular] <-> H+ [cytosol] + Threonyl-Methionyl-Arginine [cytosol] | several | - | SLC15A1 or SLC15A2 | -
Transport of ThrPheArg, Extracellular | H+ [extracellular] + Threonyl-Phenylalanyl-Arginine [extracellular] <-> H+ [cytosol] + Threonyl-Phenylalanyl-Arginine [cytosol] | several | - | SLC15A1 or SLC15A2 | -
Transport of ThrSerArg, Extracellular | H+ [extracellular] + Threonyl-Seryl-Arginine [extracellular] <-> H+ [cytosol] + Threonyl-Seryl-Arginine [cytosol] | several | - | SLC15A1 or SLC15A2 | -
Transport of ThrThrArg, Extracellular | H+ [extracellular] + Threonyl-Threonyl-Arginine [extracellular] <-> H+ [cytosol] + Threonyl-Threonyl-Arginine [cytosol] | several | - | SLC15A1 or SLC15A2 | -
Transport of ThrtyrMet, Extracellular | H+ [extracellular] + Threonyl-Tyrosyl-Methionine [extracellular] <-> H+ [cytosol] + Threonyl-Tyrosyl-Methionine [cytosol] | several | - | SLC15A1 or SLC15A2 | -
Transport of TrpAlaPro, Extracellular | H+ [extracellular] + Tryptophanyl-Alanyl-Proline [extracellular] <-> H+ [cytosol] + Tryptophanyl-Alanyl-Proline [cytosol] | several | - | SLC15A1 or SLC15A2 | -
Transport of TrpArgAla, Extracellular | H+ [extracellular] + Tryptophanyl-Arginyl-Alanine [extracellular] <-> H+ [cytosol] + Tryptophanyl-Arginyl-Alanine [cytosol] | several | - | SLC15A1 or SLC15A2 | -
Transport of TrpAspAsp, Extracellular | H+ [extracellular] + Tryptophanyl-Aspartyl-Aspartate [extracellular] <-> H+ [cytosol] + Tryptophanyl-Aspartyl-Aspartate [cytosol] | several | - | SLC15A1 or SLC15A2 | -
Transport of TrpGlnGln, Extracellular | H+ [extracellular] + Tryptophanyl-Glutaminyl-Glutamine [extracellular] <-> H+ [cytosol] + Tryptophanyl-Glutaminyl-Glutamine [cytosol] | several | - | SLC15A1 or SLC15A2 | -
Transport of TrpGluGly, Extracellular | H+ [extracellular] + Tryptophanyl-Glutamyl-Glycine [extracellular] <-> H+ [cytosol] + Tryptophanyl-Glutamyl-Glycine [cytosol] | several | - | SLC15A1 or SLC15A2 | -
Transport of TrpGluLeu, Extracellular | H+ [extracellular] + Tryptophanyl-Glutamyl-Leucine [extracellular] <-> H+ [cytosol] + Tryptophanyl-Glutamyl-Leucine [cytosol] | several | - | SLC15A1 or SLC15A2 | -
Transport of TrpGluPro, Extracellular | H+ [extracellular] + Tryptophanyl-Glutamyl-Proline [extracellular] <-> H+ [cytosol] + Tryptophanyl-Glutamyl-Proline [cytosol] | several | - | SLC15A1 or SLC15A2 | -
Transport of TrpGlutyr, Extracellular | H+ [extracellular] + Tryptophanyl-Glutamyl-Tyrosine [extracellular] <-> H+ [cytosol] + Tryptophanyl-Glutamyl-Tyrosine [cytosol] | several | - | SLC15A1 or SLC15A2 | -
Transport of TrpGlyLeu, Extracellular | H+ [extracellular] + Tryptophanyl-Glycyl-Leucine [extracellular] <-> H+ [cytosol] + Tryptophanyl-Glycyl-Leucine [cytosol] | several | - | SLC15A1 or SLC15A2 | -
Transport of TrpGlyPhe, Extracellular | H+ [extracellular] + Tryptophanyl-Glycyl-Phenylalanine [extracellular] <-> H+ [cytosol] + Tryptophanyl-Glycyl-Phenylalanine [cytosol] | several | - | SLC15A1 or SLC15A2 | -
Transport of TrpGlyVal, Extracellular | H+ [extracellular] + Tryptophanyl-Glycyl-Valine [extracellular] <-> H+ [cytosol] + Tryptophanyl-Glycyl-Valine [cytosol] | several | - | SLC15A1 or SLC15A2 | -
Transport of TrpHisMet, Extracellular | H+ [extracellular] + Tryptophanyl-Histidyl-Methionine [extracellular] <-> H+ [cytosol] + Tryptophanyl-Histidyl-Methionine [cytosol] | several | - | SLC15A1 or SLC15A2 | -
Transport of TrpIleLys, Extracellular | H+ [extracellular] + Tryptophanyl-Isoleucyl-Lysine [extracellular] <-> H+ [cytosol] + Tryptophanyl-Isoleucyl-Lysine [cytosol] | several | - | SLC15A1 or SLC15A2 | -
Transport of TrpIleTrp, Extracellular | H+ [extracellular] + Tryptophanyl-Isoleucyl-Tryptophan [extracellular] <-> H+ [cytosol] + Tryptophanyl-Isoleucyl-Tryptophan [cytosol] | several | - | SLC15A1 or SLC15A2 | -
Transport of TrpLeuVal, Extracellular | H+ [extracellular] + Tryptophanyl-Leucyl-Valine [extracellular] <-> H+ [cytosol] + Tryptophanyl-Leucyl-Valine [cytosol] | several | - | SLC15A1 or SLC15A2 | -
Transport of TrpLys, Extracellular | H+ [extracellular] + Tryptophanyl-Lysine [extracellular] <-> H+ [cytosol] + Tryptophanyl-Lysine [cytosol] | several | - | SLC15A1 or SLC15A2 | -
Transport of TrpMetArg, Extracellular | H+ [extracellular] + Tryptophanyl-Methionyl-Arginine [extracellular] <-> H+ [cytosol] + Tryptophanyl-Methionyl-Arginine [cytosol] | several | - | SLC15A1 or SLC15A2 | -
Transport of TrpMetVal, Extracellular | H+ [extracellular] + Tryptophanyl-Methionyl-Valine [extracellular] <-> H+ [cytosol] + Tryptophanyl-Methionyl-Valine [cytosol] | several | - | SLC15A1 or SLC15A2 | -
Transport of TrpPhe, Extracellular | H+ [extracellular] + Tryptophanyl-Phenylalanine [extracellular] <-> H+ [cytosol] + Tryptophanyl-Phenylalanine [cytosol] | several | - | SLC15A1 or SLC15A2 | -
Transport of TrpProGly, Extracellular | H+ [extracellular] + Tryptophanyl-Prolyl-Glycine [extracellular] <-> H+ [cytosol] + Tryptophanyl-Prolyl-Glycine [cytosol] | several | - | SLC15A1 or SLC15A2 | -
Transport of TrpProLeu, Extracellular | H+ [extracellular] + Tryptophanyl-Prolyl-Leucine [extracellular] <-> H+ [cytosol] + Tryptophanyl-Prolyl-Leucine [cytosol] | several | - | SLC15A1 or SLC15A2 | -
Transport of TrpProVal, Extracellular | H+ [extracellular] + Tryptophanyl-Prolyl-Valine [extracellular] <-> H+ [cytosol] + Tryptophanyl-Prolyl-Valine [cytosol] | several | - | SLC15A1 or SLC15A2 | -
Transport of TrpSertyr, Extracellular | H+ [extracellular] + Tryptophanyl-Seryl-Tyrosine [extracellular] <-> H+ [cytosol] + Tryptophanyl-Seryl-Tyrosine [cytosol] | several | - | SLC15A1 or SLC15A2 | -
Transport of TrpThrGlu, Extracellular | H+ [extracellular] + Tryptophanyl-Threonyl-Glutamate [extracellular] <-> H+ [cytosol] + Tryptophanyl-Threonyl-Glutamate [cytosol] | several | - | SLC15A1 or SLC15A2 | -
Transport of TrpThrIle, Extracellular | H+ [extracellular] + Tryptophanyl-Threonyl-Isoleucine [extracellular] <-> H+ [cytosol] + Tryptophanyl-Threonyl-Isoleucine [cytosol] | several | - | SLC15A1 or SLC15A2 | -
Transport of TrpThrtyr, Extracellular | H+ [extracellular] + Tryptophanyl-Threonyl-Tyrosine [extracellular] <-> H+ [cytosol] + Tryptophanyl-Threonyl-Tyrosine [cytosol] | several | - | SLC15A1 or SLC15A2 | -
Transport of TrptyrGln, Extracellular | H+ [extracellular] + Tryptophanyl-Tyrosyl-Glutamine [extracellular] <-> H+ [cytosol] + Tryptophanyl-Tyrosyl-Glutamine [cytosol] | several | - | SLC15A1 or SLC15A2 | -
Transport of Trptyrtyr, Extracellular | H+ [extracellular] + Tryptophanyl-Tyrosyl-Tyrosine [extracellular] <-> H+ [cytosol] + Tryptophanyl-Tyrosyl-Tyrosine [cytosol] | several | - | SLC15A1 or SLC15A2 | -
Transport of TrpValAsp, Extracellular | H+ [extracellular] + Tryptophanyl-Valyl-Aspartate [extracellular] <-> H+ [cytosol] + Tryptophanyl-Valyl-Aspartate [cytosol] | several | - | SLC15A1 or SLC15A2 | -
Transport of TyrAla, Extracellular | H+ [extracellular] + Tyrosyl-Alanine [extracellular] <-> H+ [cytosol] + Tyrosyl-Alanine [cytosol] | several | - | SLC15A1 or SLC15A2 | -
Transport of TyrAlaPhe, Extracellular | H+ [extracellular] + Tyrosyl-Alaninyl-Phenylalanine [extracellular] <-> H+ [cytosol] + Tyrosyl-Alaninyl-Phenylalanine [cytosol] | several | - | SLC15A1 or SLC15A2 | -
Transport of TyrArgGlu, Extracellular | H+ [extracellular] + Tyrosyl-Arginyl-Glutamate [extracellular] <-> H+ [cytosol] + Tyrosyl-Arginyl-Glutamate [cytosol] | several | - | SLC15A1 or SLC15A2 | -
Transport of TyrArgSer, Extracellular | H+ [extracellular] + Tyrosyl-Arginyl-Serine [extracellular] <-> H+ [cytosol] + Tyrosyl-Arginyl-Serine [cytosol] | several | - | SLC15A1 or SLC15A2 | -
Transport of TyrAspArg, Extracellular | H+ [extracellular] + Tyrosyl-Aspartyl-Arginine [extracellular] <-> H+ [cytosol] + Tyrosyl-Aspartyl-Arginine [cytosol] | several | - | SLC15A1 or SLC15A2 | -
Transport of TyrCysGly, Extracellular | H+ [extracellular] + Tyrosyl-Cysteinyl-Glycine [extracellular] <-> H+ [cytosol] + Tyrosyl-Cysteinyl-Glycine [cytosol] | several | - | SLC15A1 or SLC15A2 | -
Transport of TyrCysThr, Extracellular | H+ [extracellular] + Tyrosyl-Cysteinyl-Threonine [extracellular] <-> H+ [cytosol] + Tyrosyl-Cysteinyl-Threonine [cytosol] | several | - | SLC15A1 or SLC15A2 | -
Transport of TyrGlu, Extracellular | H+ [extracellular] + Tyrosyl-Glutamate [extracellular] <-> H+ [cytosol] + Tyrosyl-Glutamate [cytosol] | several | - | SLC15A1 or SLC15A2 | -
Transport of TyrLeuArg, Extracellular | H+ [extracellular] + Tyrosyl-Leucyl-Arginine [extracellular] <-> H+ [cytosol] + Tyrosyl-Leucyl-Arginine [cytosol] | several | - | SLC15A1 or SLC15A2 | -
Transport of TyrPhetyr, Extracellular | H+ [extracellular] + Tyrosyl-Phenylalanyl-Tyrosine [extracellular] <-> H+ [cytosol] + Tyrosyl-Phenylalanyl-Tyrosine [cytosol] | several | - | SLC15A1 or SLC15A2 | -
Transport of TyrThr, Extracellular | H+ [extracellular] + Tyrosyl-Threonine [extracellular] <-> H+ [cytosol] + Tyrosyl-Threonine [cytosol] | several | - | SLC15A1 or SLC15A2 | -
Transport of TyrTrpPhe, Extracellular | H+ [extracellular] + Tyrosyl-Tryptophanyl-Phenylalanine [extracellular] <-> H+ [cytosol] + Tyrosyl-Tryptophanyl-Phenylalanine [cytosol] | several | - | SLC15A1 or SLC15A2 | -
Transport of Tyrtyr, Extracellular | H+ [extracellular] + Tyrosyl-Tyrosine [extracellular] <-> H+ [cytosol] + Tyrosyl-Tyrosine [cytosol] | several | - | SLC15A1 or SLC15A2 | -
Transport of TyrValMet, Extracellular | H+ [extracellular] + Tyrosyl-Valyl-Methionine [extracellular] <-> H+ [cytosol] + Tyrosyl-Valyl-Methionine [cytosol] | several | - | SLC15A1 or SLC15A2 | -
Transport of ValArgGly, Extracellular | H+ [extracellular] + Valyl-Arginyl-Glycine [extracellular] <-> H+ [cytosol] + Valyl-Arginyl-Glycine [cytosol] | several | - | SLC15A1 or SLC15A2 | -
Transport of ValHisAsn, Extracellular | H+ [extracellular] + Valyl-Histidyl-Asparagine [extracellular] <-> H+ [cytosol] + Valyl-Histidyl-Asparagine [cytosol] | several | - | SLC15A1 or SLC15A2 | -
Transport of ValLeuPhe, Extracellular | H+ [extracellular] + Valyl-Leucyl-Phenylalanine [extracellular] <-> H+ [cytosol] + Valyl-Leucyl-Phenylalanine [cytosol] | several | - | SLC15A1 or SLC15A2 | -
Transport of ValLystyr, Extracellular | H+ [extracellular] + Valyl-Lysyl-Tyrosine [extracellular] <-> H+ [cytosol] + Valyl-Lysyl-Tyrosine [cytosol] | several | - | SLC15A1 or SLC15A2 | -
Transport of ValPheArg, Extracellular | H+ [extracellular] + Valyl-Phenylalanyl-Arginine [extracellular] <-> H+ [cytosol] + Valyl-Phenylalanyl-Arginine [cytosol] | several | - | SLC15A1 or SLC15A2 | -
Transport of ValProTrp, Extracellular | H+ [extracellular] + Valyl-Prolyl-Tryptophan [extracellular] <-> H+ [cytosol] + Valyl-Prolyl-Tryptophan [cytosol] | several | - | SLC15A1 or SLC15A2 | -
Transport of ValSerArg, Extracellular | H+ [extracellular] + Valyl-Seryl-Arginine [extracellular] <-> H+ [cytosol] + Valyl-Seryl-Arginine [cytosol] | several | - | SLC15A1 or SLC15A2 | -
Transport of ValTrpPhe, Extracellular | H+ [extracellular] + Valyl-Tryptophanyl-Phenylalanine [extracellular] <-> H+ [cytosol] + Valyl-Tryptophanyl-Phenylalanine [cytosol] | several | - | SLC15A1 or SLC15A2 | -
Transport of ValTrpVal, Extracellular | H+ [extracellular] + Valyl-Tryptophanyl-Valine [extracellular] <-> H+ [cytosol] + Valyl-Tryptophanyl-Valine [cytosol] | several | - | SLC15A1 or SLC15A2 | -
Transport of ValVal, Extracellular | H+ [extracellular] + Valyl-Valine [extracellular] <-> H+ [cytosol] + Valyl-Valine [cytosol] | several | - | SLC15A1 or SLC15A2 | -
Transport of TrpGlyAsp, Extracellular | H+ [extracellular] + Tryptophanyl-Glycyl-Aspartate [extracellular] <-> H+ [cytosol] + Tryptophanyl-Glycyl-Aspartate [cytosol] | several | - | SLC15A1 or SLC15A2 | -
Transport of 1-Gamma-Linolenoyl-Cholesterol, Cholesterol-Ester (18:3, Delta 6, 9, 12) | 1-Gamma-Linolenoyl-Cholesterol, Cholesterol-Ester (18:3, Delta 6, 9, 12) [extracellular] <-> 1-Gamma-Linolenoyl-Cholesterol, Cholesterol-Ester (18:3, Delta 6, 9, 12) [cytosol] | several | - | - | -
Transport of 1-Gamma-Linolenoyl-Cholesterol, Cholesterol-Ester (18:2, Delta 9, 12) | 1-Linoleoyl-Cholesterol, Cholesterol-Ester (18:2, Delta 9, 12) [extracellular] <-> 1-Linoleoyl-Cholesterol, Cholesterol-Ester (18:2, Delta 9, 12) [cytosol] | several | - | - | -
Transport of 1-Vaccenoyl-Cholesterol, Cholesterol-Ester (18:1, Delta 11) | 1-Vaccenoyl-Cholesterol, Cholesterol-Ester (18:1, Delta 11) [extracellular] <-> 1-Vaccenoyl-Cholesterol, Cholesterol-Ester (18:1, Delta 11) [cytosol] | several | - | - | -
Transport of 1-Timnodnoyl-Cholesterol, Cholesterol-Ester (20:5, Delta 5, 8, 11, 14, 17) | 1-Timnodnoyl-Cholesterol, Cholesterol-Ester (20:5, Delta 5,8,11,14,17) [extracellular] <-> 1-Timnodnoyl-Cholesterol, Cholesterol-Ester (20:5, Delta 5,8,11,14,17) [cytosol] | several | - | - | -
Transport of Cholesteryl Arachidonate, Cholesterol-Ester (20:4, Delta 5, 8, 11, 14) | Cholesteryl Arachidonate, Cholesterol-Ester (20:4, Delta 5,8,11,14) [extracellular] <-> Cholesteryl Arachidonate, Cholesterol-Ester (20:4, Delta 5,8,11,14) [cytosol] | several | - | - | -
Transport of Cholesteryl Docosahexanoate, Cholesterol-Ester (22:6, Delta 4, 7, 10, 13, 16, 19) | Cholesteryl Docosahexanoate, Cholesterol-Ester (22:6, Delta 4,7,10,13,16,19) [extracellular] <-> Cholesteryl Docosahexanoate, Cholesterol-Ester (22:6, Delta 4,7,10,13,16,19) [cytosol] | several | - | - | -
Transport of 3-(4-Hydroxyphenyl)Lactate, Mitochondrial | 4-hydroxyphenyllactate [cytosol] + H+ [cytosol] <-> H+ [mitochondria] + 4-hydroxyphenyllactate [mitochondria] | several | - | - | -
Transport of 3Alpha, 7Alpha-Dihydroxy-5Beta-Cholestanate, Sodium Symport | 3alpha,7alpha-dihydroxy-5beta-cholestanate [cytosol] + Na+ [cytosol] <-> Na+ [extracellular] + 3alpha,7alpha-dihydroxy-5beta-cholestanate [extracellular] | several | - | SLC10A1 | 19498215
Transport of 3Alpha, 7Alpha, 12Alpha-Trihydroxy-5Beta-Cholestanoate, Sodium Symport | 3alpha,7alpha,12alpha-trihydroxy-5beta-cholestanate [cytosol] + Na+ [cytosol] <-> Na+ [extracellular] + 3alpha,7alpha,12alpha-trihydroxy-5beta-cholestanate [extracellular] | several | - | SLC10A1 | 19498215
Transport of 5Beta-Cholestane-3Alpha, 7Alpha, 26-Triol, Sodium Symport | 5beta-cholestane-3alpha,7alpha,26-triol [cytosol] + Na+ [cytosol] <-> Na+ [extracellular] + 5beta-cholestane-3alpha,7alpha,26-triol [extracellular] | several | - | SLC10A1 | 19498215
Transport of 7Alpha, 12Alpha-Dihydroxycholest-4-En-3-One, Active Transport | 7alpha,12alpha-dihydroxycholest-4-en-3-one [cytosol] + ATP [cytosol] + H2O [cytosol] -> ADP [cytosol] + H+ [cytosol] + Pi [cytosol] + 7alpha,12alpha-dihydroxycholest-4-en-3-one [extracellular] | several | - | ABCB11 or ABCC3 or ABCC11 | 19498215
Transport of 7-Ketolithocholate, Sodium Symport | Na+ [cytosol] + 7-Ketolithocholate [cytosol] <-> Na+ [extracellular] + 7-Ketolithocholate [extracellular] | several | - | SLC10A1 | 19498215
Transport of Glycylleucine by the Apical Pept1 Amino Acid Transporters | H+ [extracellular] + Glycylleucine [extracellular] -> H+ [cytosol] + Glycylleucine [cytosol] | several | - | SLC15A1 | 7858848, 14965252, 14977407, 10330047
Transport of Phenylpyruvate via Proton Symport | H+ [extracellular] + phenylpyruvate [extracellular] <-> H+ [cytosol] + phenylpyruvate [cytosol] | several | - | SLC16A7 or SLC16A3 or SLC16A1 | 4418160
Transport of Phenylpyruvate via Proton Symport, Mitochondrial | H+ [mitochondria] + phenylpyruvate [mitochondria] <-> H+ [cytosol] + phenylpyruvate [cytosol] | several | - | MPC1 or MPC2 | 22883228, 25748677
Transport of 1-Alkyl 2-Acteylglycerol 3-Phosphocholine | 2-acetyl-1-alkyl-sn-glycero-3-phosphocholine [cytosol] + ATP [cytosol] + H2O [cytosol] -> 2-acetyl-1-alkyl-sn-glycero-3-phosphocholine [extracellular] + ADP [cytosol] + H+ [cytosol] + Pi [cytosol] | several | 3.6.3.44, 3.6.3.1 | ABCB4 or ATP8B1 or ATP8B2 or ABCA1 or ATP10A | 9070263, 11355874, 25947375
Transport of 7Z, 10Z-Hexadecadienoic Acid into Cytosol | 7Z,10Z-Hexadecadienoic Acid [mitochondria] + H+ [inner mitochondria] -> H+ [mitochondria] + 7Z,10Z-Hexadecadienoic Acid [cytosol] | several | - | UCP1 | 20388489, 18628202, 11446442, 10428973
Transport of 7, 10, 13-Hexadecatrienoic Acid into Cytosol | (Z,Z,Z)-7,10,13-Hexadecatrienoic Acid [mitochondria] + H+ [inner mitochondria] -> H+ [mitochondria] + (Z,Z,Z)-7,10,13-Hexadecatrienoic Acid [cytosol] | several | - | UCP1 | 20388489, 18628202, 11446442, 10428973
Transport of Trans-Delta-2-Heptadecanoic Acid, Mitochondrial | Trans-Delta-2-Heptadecanoic Acid [mitochondria] + H+ [inner mitochondria] -> H+ [mitochondria] + Trans-Delta-2-Heptadecanoic Acid [cytosol] | several | - | UCP1 | 20388489, 18628202, 11446442, 10428973
Transport of 5, 8, 11, 14, 17-Eicosapentenoic Acid, Mitochondrial | 5,8,11,14,17-Eicosapentenoic Acid [mitochondria] + H+ [inner mitochondria] -> H+ [mitochondria] + 5,8,11,14,17-Eicosapentenoic Acid [cytosol] | several | - | UCP1 | 20388489, 18628202, 11446442, 10428973
Transport of 3Alpha-Hydroxy-5Beta-Androstan-17-One, Extracellular | ATP [cytosol] + etiocholanolone [cytosol] + H2O [cytosol] -> ADP [cytosol] + etiocholanolone [extracellular] + H+ [cytosol] + Pi [cytosol] | several | - | ABCB1 | 15290871
Transport of 17Alpha-Hydroxypregnenolone, Extracellular | 17alpha-hydroxypregnenolone [cytosol] + ATP [cytosol] + H2O [cytosol] -> ADP [cytosol] + H+ [cytosol] + Pi [cytosol] + 17alpha-hydroxypregnenolone [extracellular] | several | - | ABCB1 | 15290871
Transport of 17Alpha-Hydroxypregnenolone Sulfate, Extracellular | 17alpha-hydroxypregnenolone sulfate [cytosol] + ATP [cytosol] + H2O [cytosol] -> ADP [cytosol] + H+ [cytosol] + Pi [cytosol] + 17alpha-hydroxypregnenolone sulfate [extracellular] | several | - | ABCB1 | 15290871
Transport (ATP-Dependent) into Extracellular Space | 4-hydroxy-2-nonenal [cytosol] + ATP [cytosol] + H2O [cytosol] -> ADP [cytosol] + H+ [cytosol] + Pi [cytosol] + 4-hydroxy-2-nonenal [extracellular] | several | 3.6.3.44 | ABCC1 | 17121932
Transport by Glut-5 Transporter into Extracellular Space | D-glucarate [extracellular] <-> D-glucarate [cytosol] | several | - | SLC2A5 | 23084044
2-Hydroxyphenylacetate Proton Symport, Cytosol | 2-hydroxyphenylacetate [cytosol] + H+ [cytosol] <-> H+ [extracellular] + 2-hydroxyphenylacetate [extracellular] | several | 3.6.3.44 | SLC16A1 | 15686408
N (8)-Acetylspermidinium Transport, Cytosol | N8-acetylspermidine [cytosol] <-> N8-acetylspermidine [extracellular] | several | - | SLC22A1 | 23851697
Facilitated Diffusion Through Uniport Oct1 into Extracellular Space | N-methylhistamine [cytosol] <-> N-methylhistamine [extracellular] | several | 3.6.3.44 | SLC22A3 | 12883891, 16648665
Facilitated Diffusion Through Uniport Oct2 into Extracellular Space | N-methylsalsolinol [cytosol] <-> N-methylsalsolinol [extracellular] | several | - | SLC22A2 | 17460754
Transport by Pmat Transporter into Extracellular Space | H+ [cytosol] + N-methylsalsolinol [cytosol] <-> H+ [extracellular] + N-methylsalsolinol [extracellular] | several | 3.6.3.44 | SLC29A4 | 26376205
Facilitated Diffusion Through Uniport Oct2 into Extracellular Space | salsolinol [cytosol] <-> salsolinol [extracellular] | several | 3.6.3.44 | SLC22A2 | 17460754
Transport by Monocarboxylate Transporter-2 into Extracellular Space | H+ [extracellular] + 2-oxobutyrate [extracellular] <-> 2-oxobutyrate [cytosol] + H+ [cytosol] | several | - | SLC16A7 | 9786900
HMR_5348 | 2-oxobutyrate [cytosol] + H+ [cytosol] -> 2-oxobutyrate [mitochondria] + H+ [mitochondria] | several | - | SLC16A8 or SLC16A6 or SLC16A7 or SLC16A3 or SLC16A1 or SLC16A4 or SLC16A5 | 12107270, 12739169, 12829793, 17245649, 18375207, 8476015, 8557697, 9786900
HMR_5349 | 2-oxobutyrate [mitochondria] + H+ [inner mitochondria] -> 2-oxobutyrate [cytosol] + H+ [mitochondria] | several | - | SLC16A8 or SLC16A6 or SLC16A7 or SLC16A3 or SLC16A1 or SLC16A4 or SLC16A5 | 17603022, 6240978, 7876265
Transport by Pcet into Extracellular Space | H+ [extracellular] + 5,10-methylene-THF [extracellular] -> 5,10-methylene-THF [cytosol] + H+ [cytosol] | several | - | SLC46A1 | 24653705, 23609145
Tyraminium Proton Symport, Cytosol | H+ [cytosol] + tyramine [cytosol] <-> H+ [extracellular] + tyramine [extracellular] | several | 3.6.3.44 | SLC29A4 | 16099839
Tyraminium Transport, Cytosol | tyramine [cytosol] <-> tyramine [extracellular] | several | 3.6.3.44 | SLC22A2 or SLC22A3 or SLC22A1 | 16722235
Tryptaminium Transport, Cytosol | H+ [cytosol] + tryptamine [cytosol] <-> H+ [extracellular] + tryptamine [extracellular] | several | - | SLC29A4 | 16099839, 22396231
Transport in via Sodium Symport into Extracellular Space | Na+ [extracellular] + selenomethionine [extracellular] -> Na+ [cytosol] + selenomethionine [cytosol] | several | - | SLC38A1 or ACE2 or SLC38A2 or CLTRN or SLC6A19 or SLC22A5 or SLC6A14 | 2723818
Assumed Passive Diffusion into Extracellular Space | selenomethionine [extracellular] <-> selenomethionine [cytosol] | several | - | - | -
Transport by Folr into Extracellular Space | 5,10-methylene-THF [extracellular] -> 5,10-methylene-THF [cytosol] | several | 3.6.3.44 | FOLR1 or FOLR3 or FOLR2 | 21568705
Transport by Ent1/Ent2 into Extracellular Space | quinonoid dihydrobiopterin [extracellular] <-> quinonoid dihydrobiopterin [cytosol] | several | - | SLC29A1 or SLC29A2 | 20956085
Export Mediated by ATP Binding Cassette (ABC) Transporters | ATP [cytosol] + H2O [cytosol] + sphingosine-1-phosphate [cytosol] -> ADP [cytosol] + H+ [cytosol] + Pi [cytosol] + sphingosine-1-phosphate [extracellular] | several | 3.6.3.44 | ABCC1 or ABCA1 | -
Facilitated Diffusion Through Uniport Octs Transporters into Extracellular Space | 1,3-diaminopropane [cytosol] <-> 1,3-diaminopropane [extracellular] | several | - | SLC22A2 or SLC22A3 or SLC22A1 | 23458604, 21128598
Uptake via Octn2 Transporter into Extracellular Space | Na+ [extracellular] + hexadecenoylcarnitine(9) [extracellular] -> hexadecenoylcarnitine(9) [cytosol] + Na+ [cytosol] | several | - | SLC1A5 or SLC22A5 | 9685390, 11306651
(3, 4-Dihydroxyphenyl)Acetate (Dopac) Transport, Cytosol | 3,4-dihydroxyphenylacetate [cytosol] <-> 3,4-dihydroxyphenylacetate [extracellular] | several | - | SLC22A8 or SLC22A6 | 14737013
3, 4-Dihydroxymandelate Transport, Cytosol | 3,4-dihydroxymandelate [cytosol] <-> 3,4-dihydroxymandelate [extracellular] | several | - | SLC22A8 or SLC22A6 | 14737013
5-Methoxytryptophol Transport, Cytosol | 5-methoxytryptophol [cytosol] <-> 5-methoxytryptophol [extracellular] | several | - | SLC22A8 or SLC22A6 | 14737013
Transport As Vitamin D | calcitriol [extracellular] -> calcitriol [cytosol] | several | - | NPC1L1 or SCARB1 or CD36 | -

Subsystem: Transport reactions